572010.4 (emmamglass/ProbioticsAndWomensHealth): Methane metabolism
Organism: Slackia isoflavoniconvertens
9 reactions and 13 genes.
The model file names no subsystems; reactions are grouped by the subsystem or pathway that their identifiers have in BiGG, VMH, KEGG or MetaCyc, so a group may be only a fragment of its pathway.
The model names genes by KEGG entries, such as mew:MSWAN_1792. These are probably homologs, not this organism's own genes.

reaction | equation | compartment | EC | gene rule | PMID
Methylamine:L-glutamate N-methyltransferase | Methanamine + L-Glutamate ⇌ N-Methyl-L-glutamate + NH3 | cytosol | 2.1.1.21 | mew:MSWAN_1792 or mpo:Mpop_1575 | -
5,10-methylenetetrahydromethanopterin:glycine hydroxymethyltransferase | H4MPT + L-Serine ⇌ 5,10-Methylenetetrahydromethanopterin + H2O + Glycine | cytosol | 2.1.2.-, 2.1.2.1 | fnc:HMPREF0946_01282 or shi:Shel_21550 | -
Hydrogen:Coenzyme F420 Oxidoreductase | Coenzyme F420 + H+ + H2 ⇌ Reduced coenzyme F420 | cytosol | 1.12.98.1 | daf:Desaf_1040 | -
Fructose-Bisphosphate Aldolase, Putative | Glycerone-phosphate + Glyceraldehyde3-phosphate ⇌ D-fructose-1,6-bisphosphate | cytosol | 4.1.2.13 | shi:Shel_19790 | -
Fructose-1,6-Bisphosphatase, Putative / D-Fructose-1,6-Bisphosphate 1-Phosphohydrolase, Putative / Fbpase, Putative | H2O + D-fructose-1,6-bisphosphate ⇌ Phosphate + D-fructose-6-phosphate | cytosol | 3.1.3.11 | eyy:EGYY_16190 | -
rxn07849 | Formylmethanofuran + H2O ⇌ Methanofuran + Formate | cytosol | 1.2.99.5 | harc:HARCEL1_00445 or afg:AFULGI_00004370 | -
Formate dehydrogenase (NADP+) | NADP + Formate → NADPH + CO2 | cytosol | 1.17.1.10, 1.2.1.43 | hmo:HM1_1745 or dal:Dalk_0215 | -
(2S)-Lactyl-2-Diphospho-5'-Guanosine:7,8-Didemethyl-8-Hydroxy-5-Deazariboflavin Lactylphosphotransferase | 7,8-didemethyl-8-hydroxy-5-deazariboflavin + lactyl-(2)-diphospho-(5')-guanosine → 10-[(2S,3S,4R)-5-{[(1S)-1-carboxylatoethyl phosphonato]oxy}-2,3,4-trihydroxypentyl]-8-hydroxy- 2,4-dioxo-2H,3H,4H,10H-pyrimido[4,5-b]quinolin-3-ide + H+ + GMP | cytosol | 2.7.8.28 | srw:TUE45_04629 | -
carbon-monoxide,water:ferredoxin oxidoreductase | CO2 + 3 H+ + Reducedferredoxin ⇌ H2O + CO + Oxidizedferredoxin | cytosol | 1.2.7.4 | tfr:BR63_01155 | -

Genes: mew:MSWAN_1792, mpo:Mpop_1575, fnc:HMPREF0946_01282, shi:Shel_21550, hmo:HM1_1745, dal:Dalk_0215, daf:Desaf_1040, shi:Shel_19790, harc:HARCEL1_00445, afg:AFULGI_00004370, srw:TUE45_04629, eyy:EGYY_16190, tfr:BR63_01155